# Caprolactam degradation - Acinetobacter baumannii ZW85-1
KEGG pathway abaz00930
Organism: Acinetobacter baumannii ZW85-1 (Prokaryotes > Bacteria > other Gammaproteobacteria > Acinetobacter)
Genes are placed on KEGG's reference pathway by orthology. The organism may not use every step.
Class: Metabolism > Xenobiotics biodegradation and metabolism

[Reactions]
  Adipyl-CoA => 5-Carboxy-2-pentenoyl-CoA. Adipyl-CoA + FAD <=> 5-Carboxy-2-pentenoyl-CoA + FADH2 (R06943, EC 1.3.99.-). Catalysed by acyl-CoA dehydrogenase: P795_10425, P795_10480.
  5-Carboxy-2-pentenoyl-CoA => (3S)-3-Hydroxyadipyl-CoA. 5-Carboxy-2-pentenoyl-CoA + H2O <=> (3S)-3-Hydroxyadipyl-CoA (R06942, EC 4.2.1.17). Catalysed by enoyl-CoA hydratase: P795_10430, P795_10680, P795_16620; 3-hydroxyacyl-CoA dehydrogenase / enoyl-CoA hydratase / 3-hydroxybutyryl-CoA epimerase: P795_2885; 3-hydroxyacyl-CoA dehydrogenase / enoyl-CoA hydratase / 3-hydroxybutyryl-CoA epimerase / enoyl-CoA isomerase: P795_15745.
  (3S)-3-Hydroxyadipyl-CoA => 3-Oxoadipyl-CoA. (3S)-3-Hydroxyadipyl-CoA + NAD+ <=> 3-Oxoadipyl-CoA + NADH + H+ (R06941, EC 1.1.1.35). Catalysed by 3-hydroxyacyl-CoA dehydrogenase / enoyl-CoA hydratase / 3-hydroxybutyryl-CoA epimerase: P795_2885; 3-hydroxyacyl-CoA dehydrogenase / enoyl-CoA hydratase / 3-hydroxybutyryl-CoA epimerase / enoyl-CoA isomerase: P795_15745.
  Cyclohexane => Cyclohexanol. Cyclohexane + Oxygen + NADH + H+ <=> Cyclohexanol + NAD+ + H2O (R06945, EC 1.14.15.3). Catalysed by alkane 1-monooxygenase: P795_9080.
